# Cardiolipin Biosynthesis CL(11:0/12:0/a-15:0/21:0) (PW184943)

Organism: Homo sapiens
Category: Metabolic

## Description
Cardiolipin (CL) is an important component of the inner mitochondrial membrane where it constitutes about 20% of the total lipid composition. It is essential for the optimal function of numerous enzymes that are involved in mitochondrial energy metabolism (Wikipedia). Cardiolipin biosynthesis occurs mainly in the mitochondria, but there also exists an alternative synthesis route for CDP-diacylglycerol that takes place in the endoplasmic reticulum. This second route may supplement this pathway. All membrane-localized enzymes are coloured dark green in the image. First, dihydroxyacetone phosphate (or glycerone phosphate) from glycolysis is used by the cytosolic enzyme glycerol-3-phosphate dehydrogenase [NAD(+)] to synthesize sn-glycerol 3-phosphate. Second, the mitochondrial outer membrane enzyme glycerol-3-phosphate acyltransferase esterifies an acyl-group to the sn-1 position of sn-glycerol 3-phosphate to form 1-acyl-sn-glycerol 3-phosphate (lysophosphatidic acid or LPA). Third, the enzyme 1-acyl-sn-glycerol-3-phosphate acyltransferase converts LPA into phosphatidic acid (PA or 1,2-diacyl-sn-glycerol 3-phosphate) by esterifying an acyl-group to the sn-2 position of the glycerol backbone. PA is then transferred to the inner mitochondrial membrane to continue cardiolipin synthesis. Fourth, magnesium-dependent phosphatidate cytidylyltransferase catalyzes the conversion of PA into CDP-diacylglycerol. Fifth, CDP-diacylglycerol--glycerol-3-phosphate 3-phosphatidyltransferase synthesizes phosphatidylglycerophosphate (PGP). Sixth, phosphatidylglycerophosphatase and protein-tyrosine phosphatase dephosphorylates PGP to form phosphatidylglycerol (PG). Last, cardiolipin synthase catalyzes the synthesis of cardiolipin by transferring a phosphatidyl group from a second CDP-diacylglycerol to PG. It requires a divalent metal cation cofactor.

## Proteins
Glycerol-3-phosphate dehydrogenase [NAD(+)], cytoplasmic (GPD1, P21695); 1-Acyl-sn-glycerol-3-phosphate acyltransferase epsilon (AGPAT5, Q9NUQ2); Phosphatidate cytidylyltransferase 2 (CDS2, O95674); CDP-diacylglycerol--glycerol-3-phosphate 3-phosphatidyltransferase, mitochondrial (PGS1, Q32NB8); Phosphatidylglycerophosphatase and protein-tyrosine phosphatase 1 (PTPMT1, Q8WUK0); Cardiolipin synthase (CRLS1, Q9UJA2); Glycerol-3-phosphate acyltransferase

## Genes in the diagram
GPAM

## Metabolites
Coenzyme A; Cytidine monophosphate; Cytidine triphosphate; Dihydroxyacetone phosphate; Glycerol 3-phosphate; Hydrogen Ion; Lauroyl-CoA; NAD; NADH; PG(16:0/16:0); Phosphate; Pyrophosphate; Undecanoyl-CoA; Water

## Reactions among these elements
1. Dihydroxyacetone phosphate + NADH => Glycerol 3-phosphate + NAD; enzyme: Glycerol-3-phosphate dehydrogenase [NAD(+)], cytoplasmic (GPD1)

## References
PMID 16678169, PMID 21173190, PMID 22409430, PMID 18238778